One subsystem of SRR9274703.asm1 (Gibbons-Lab/2021_microbiome_course_data), a genome-scale metabolic model of an organism or community that the file does not name: 5 reactions and 3 genes.
The model file names no subsystems; reactions are grouped by the subsystem or pathway that their identifiers have in BiGG, VMH, KEGG or MetaCyc, so a group may be only a fragment of its pathway.

1. 4 amino 5 hydroxymethyl 2 methylpyrimidine synthetase
   5-amino-1-(5-phospho-D-ribosyl)imidazole + 2 H+ → 4-Amino-5-hydroxymethyl-2-methylpyrimidine + Glycolaldehyde + Phosphate  (cytosol)
   Genes: k141_22_29
   MetaNetX MNXR95632

2. Thiamin phosphatase, EC 3.1.3.2
   H2O + Thiamin monophosphate → Phosphate + Thiamin  (cytosol)
   MetaNetX MNXR138861

3. Thiamine diphosphokinase, EC 2.7.6.2
   ATP + Thiamin → AMP + H+ + Thiamine diphosphate  (cytosol)
   Genes: k141_107_24
   MetaNetX MNXR138867

4. Thiaminase, EC 3.5.99.2
   H2O + Thiamin → 4-Amino-5-hydroxymethyl-2-methylpyrimidine + 4-Methyl-5-(2-hydroxyethyl)-thiazole + H+  (cytosol)
   MetaNetX MNXR138876

5. Thiazole synthesis from xylulose
   L-Cysteine + 1-deoxy-D-xylulose + Oxidized ferredoxin + L-Tyrosine → 4-Hydroxy-benzyl alcohol + 4-Methyl-5-(2-hydroxyethyl)-thiazole + CO2 + Reduced ferredoxin + H2O + 2 H+ + Ammonium + Pyruvate  (cytosol)
   Genes: k141_22_30
   MetaNetX MNXR104863

Subsystem: Thiamine metabolism